De Novo Triacylglycerol Biosynthesis TG(18:1(11Z)/18:3(6Z,9Z,12Z)/18:1(9Z)) (SMP0021940, PW022815)

Organism: Homo sapiens
Category: Metabolite Pathway / Metabolic

Description:
A triglyceride (TG, triacylglycerol, TAG, or triacylglyceride) is an ester derived from glycerol and three fatty acids. Triglycerides are the main constituents of body fat in humans and other animals, as well as vegetable fat. They are also present in the blood to enable the bidirectional transference of adipose fat and blood glucose from the liver, and are a major component of human skin oils. (Wikipedia) De novo biosynthesis of triglycerides is also known as the phosphatidic acid pathway, and it is mainly associated with the liver and adipose tissue. All membrane-localized enzymes are coloured dark green in the image. First, dihydroxyacetone phosphate (or glycerone phosphate) from glycolysis is used by the cytosolic enzyme glycerol-3-phosphate dehydrogenase [NAD(+)] to synthesize sn-glycerol 3-phosphate. Second, the mitochondrial outer membrane enzyme glycerol-3-phosphate acyltransferase esterifies an acyl-group to the sn-1 position of sn-glycerol 3-phosphate to form 1-acyl-sn-glycerol 3-phosphate (lysophosphatidic acid or LPA). The next three steps are localized to the endoplasmic reticulum membrane. The enzyme 1-acyl-sn-glycerol-3-phosphate acyltransferase converts LPA into phosphatidic acid (1,2-diacyl-sn-glycerol 3-phosphate) by esterifying an acyl-group to the sn-2 position of the glycerol backbone. Next, magnesium-dependent phosphatidate phosphatase catalyzes the conversion of phosphatidic acid into diacylglycerol. Last, the enzyme diacylglycerol O-acyltransferase synthesizes triacylglycerol from diacylglycerol and a fatty acyl-CoA.

Reactions and transport:
1. NADH + Dihydroxyacetone phosphate + Hydrogen Ion => NAD + Glycerol 3-phosphate; catalyst: Glycerol-3-phosphate dehydrogenase [NAD(+)], cytoplasmic (GPD1)
2. Glycerol 3-phosphate + cis-Vaccenoyl-CoA => Coenzyme A + LPA(18:1(11Z)/0:0); catalyst: Glycerol-3-phosphate acyltransferase 1, mitochondrial (GPAM)
3. gamma-Linolenoyl-CoA + LPA(18:1(11Z)/0:0) => Coenzyme A + PA(18:1(11Z)/18:3(6Z,9Z,12Z)); catalyst: 1-acyl-sn-glycerol-3-phosphate acyltransferase alpha (AGPAT1)
4. PA(18:1(11Z)/18:3(6Z,9Z,12Z)) + Water => DG(18:1(11Z)/18:3(6Z,9Z,12Z)/0:0) + Phosphate; catalyst: Phosphatidate phosphatase LPIN1 (LPIN1)
5. Oleoyl-CoA + DG(18:1(11Z)/18:3(6Z,9Z,12Z)/0:0) => Coenzyme A + TG(18:1(11Z)/18:3(6Z,9Z,12Z)/18:1(9Z)); catalyst: Diacylglycerol O-acyltransferase 1 (DGAT1)

Linked pathways:
Glycolysis via Dihydroxyacetone phosphate

Proteins:
Glycerol-3-phosphate acyltransferase 1, mitochondrial (GPAM, Q9HCL2); Glycerol-3-phosphate dehydrogenase [NAD(+)], cytoplasmic (GPD1, P21695); 1-acyl-sn-glycerol-3-phosphate acyltransferase alpha (AGPAT1, Q99943); Diacylglycerol O-acyltransferase 1 (DGAT1, O75907); Phosphatidate phosphatase LPIN1 (LPIN1, Q14693)

Metabolites:
Coenzyme A; DG(18:1(11Z)/18:3(6Z,9Z,12Z)/0:0); Dihydroxyacetone phosphate; Glycerol 3-phosphate; Hydrogen Ion; LPA(18:1(11Z)/0:0); NAD; NADH; Oleoyl-CoA; PA(18:1(11Z)/18:3(6Z,9Z,12Z)); Phosphate; TG(18:1(11Z)/18:3(6Z,9Z,12Z)/18:1(9Z)); Water; cis-Vaccenoyl-CoA; gamma-Linolenoyl-CoA

References:
PMID 18238778, PMID 21873652, PMID 16214399, PMID 8944226, PMID 24549054, PMID 7772607, PMID 14702039, PMID 17974005